# Liver carboxylesterase 1 (gene CES1, UniProt P23141, HMDBP00497, locus 16q22.2); also called ACAT, Acyl-coenzyme A:cholesterol acyltransferase, Brain carboxylesterase hBr1, Cocaine carboxylesterase, Egasyn, HMSE, Monocyte/macrophage serine esterase, REH, Retinyl ester hydrolase, Serine esterase 1, TGH, Triacylglycerol hydrolase, Carboxylesterase 1, Methylumbelliferyl-acetate deacetylase 1, CE-1, hCE-1 (part 7 of 28)

Organism: Homo sapiens

## Associated metabolites
TG(18:0/22:4(7Z,10Z,13Z,16Z)/20:1(11Z)); TG(18:0/22:4(7Z,10Z,13Z,16Z)/20:3(5Z,8Z,11Z)); TG(18:0/22:4(7Z,10Z,13Z,16Z)/22:1(13Z)); TG(18:0/22:4(7Z,10Z,13Z,16Z)/24:1(15Z)); TG(18:0/22:4(7Z,10Z,13Z,16Z)/18:2(9Z,12Z)); TG(18:0/22:4(7Z,10Z,13Z,16Z)/18:3(6Z,9Z,12Z)); TG(18:0/22:4(7Z,10Z,13Z,16Z)/20:2n6); TG(18:0/22:4(7Z,10Z,13Z,16Z)/20:3n6); TG(18:0/22:4(7Z,10Z,13Z,16Z)/20:4(5Z,8Z,11Z,14Z)); TG(18:0/22:4(7Z,10Z,13Z,16Z)/22:2(13Z,16Z)); TG(18:0/22:4(7Z,10Z,13Z,16Z)/22:4(7Z,10Z,13Z,16Z)); TG(18:0/22:4(7Z,10Z,13Z,16Z)/22:5(4Z,7Z,10Z,13Z,16Z)); TG(18:0/22:4(7Z,10Z,13Z,16Z)/18:3(9Z,12Z,15Z)); TG(18:0/22:4(7Z,10Z,13Z,16Z)/18:4(6Z,9Z,12Z,15Z)); TG(18:0/22:4(7Z,10Z,13Z,16Z)/20:4(8Z,11Z,14Z,17Z)); TG(18:0/22:4(7Z,10Z,13Z,16Z)/20:5(5Z,8Z,11Z,14Z,17Z)); TG(18:0/22:4(7Z,10Z,13Z,16Z)/22:5(7Z,10Z,13Z,16Z,19Z)); TG(18:0/22:4(7Z,10Z,13Z,16Z)/22:6(4Z,7Z,10Z,13Z,16Z,19Z)); TG(18:0/22:4(7Z,10Z,13Z,16Z)/O-18:0); TG(18:0/22:5(4Z,7Z,10Z,13Z,16Z)/18:0); TG(18:0/22:5(4Z,7Z,10Z,13Z,16Z)/20:0); TG(18:0/22:5(4Z,7Z,10Z,13Z,16Z)/22:0); TG(18:0/22:5(4Z,7Z,10Z,13Z,16Z)/24:0); TG(18:0/22:5(4Z,7Z,10Z,13Z,16Z)/14:1(9Z)); TG(18:0/22:5(4Z,7Z,10Z,13Z,16Z)/16:1(9Z)); TG(18:0/22:5(4Z,7Z,10Z,13Z,16Z)/18:1(11Z)); TG(18:0/22:5(4Z,7Z,10Z,13Z,16Z)/18:1(9Z)); TG(18:0/22:5(4Z,7Z,10Z,13Z,16Z)/20:1(11Z)); TG(18:0/22:5(4Z,7Z,10Z,13Z,16Z)/20:3(5Z,8Z,11Z)); TG(18:0/22:5(4Z,7Z,10Z,13Z,16Z)/22:1(13Z)); TG(18:0/22:5(4Z,7Z,10Z,13Z,16Z)/24:1(15Z)); TG(18:0/22:5(4Z,7Z,10Z,13Z,16Z)/18:2(9Z,12Z)); TG(18:0/22:5(4Z,7Z,10Z,13Z,16Z)/18:3(6Z,9Z,12Z)); TG(18:0/22:5(4Z,7Z,10Z,13Z,16Z)/20:2n6); TG(18:0/22:5(4Z,7Z,10Z,13Z,16Z)/20:3n6); TG(18:0/22:5(4Z,7Z,10Z,13Z,16Z)/20:4(5Z,8Z,11Z,14Z)); TG(18:0/22:5(4Z,7Z,10Z,13Z,16Z)/22:2(13Z,16Z)); TG(18:0/22:5(4Z,7Z,10Z,13Z,16Z)/22:4(7Z,10Z,13Z,16Z)); TG(18:0/22:5(4Z,7Z,10Z,13Z,16Z)/22:5(4Z,7Z,10Z,13Z,16Z)); TG(18:0/22:5(4Z,7Z,10Z,13Z,16Z)/18:3(9Z,12Z,15Z)); TG(18:0/22:5(4Z,7Z,10Z,13Z,16Z)/18:4(6Z,9Z,12Z,15Z)); TG(18:0/22:5(4Z,7Z,10Z,13Z,16Z)/20:4(8Z,11Z,14Z,17Z)); TG(18:0/22:5(4Z,7Z,10Z,13Z,16Z)/20:5(5Z,8Z,11Z,14Z,17Z)); TG(18:0/22:5(4Z,7Z,10Z,13Z,16Z)/22:5(7Z,10Z,13Z,16Z,19Z)); TG(18:0/22:5(4Z,7Z,10Z,13Z,16Z)/22:6(4Z,7Z,10Z,13Z,16Z,19Z)); TG(18:0/22:5(4Z,7Z,10Z,13Z,16Z)/O-18:0); TG(18:0/18:3(9Z,12Z,15Z)/18:0); TG(18:0/18:3(9Z,12Z,15Z)/20:0); TG(18:0/18:3(9Z,12Z,15Z)/22:0); TG(18:0/18:3(9Z,12Z,15Z)/24:0); TG(18:0/18:3(9Z,12Z,15Z)/14:1(9Z)); TG(18:0/18:3(9Z,12Z,15Z)/16:1(9Z)); TG(18:0/18:3(9Z,12Z,15Z)/18:1(11Z)); TG(18:0/18:3(9Z,12Z,15Z)/18:1(9Z)); TG(18:0/18:3(9Z,12Z,15Z)/20:1(11Z)); TG(18:0/18:3(9Z,12Z,15Z)/20:3(5Z,8Z,11Z)); TG(18:0/18:3(9Z,12Z,15Z)/22:1(13Z)); TG(18:0/18:3(9Z,12Z,15Z)/24:1(15Z)); TG(18:0/18:3(9Z,12Z,15Z)/18:2(9Z,12Z)); TG(18:0/18:3(9Z,12Z,15Z)/18:3(6Z,9Z,12Z)); TG(18:0/18:3(9Z,12Z,15Z)/20:2n6); TG(18:0/18:3(9Z,12Z,15Z)/20:3n6); TG(18:0/18:3(9Z,12Z,15Z)/20:4(5Z,8Z,11Z,14Z)); TG(18:0/18:3(9Z,12Z,15Z)/22:2(13Z,16Z)); TG(18:0/18:3(9Z,12Z,15Z)/22:4(7Z,10Z,13Z,16Z)); TG(18:0/18:3(9Z,12Z,15Z)/22:5(4Z,7Z,10Z,13Z,16Z)); TG(18:0/18:3(9Z,12Z,15Z)/18:3(9Z,12Z,15Z)); TG(18:0/18:3(9Z,12Z,15Z)/18:4(6Z,9Z,12Z,15Z)); TG(18:0/18:3(9Z,12Z,15Z)/20:4(8Z,11Z,14Z,17Z)); TG(18:0/18:3(9Z,12Z,15Z)/20:5(5Z,8Z,11Z,14Z,17Z)); TG(18:0/18:3(9Z,12Z,15Z)/22:5(7Z,10Z,13Z,16Z,19Z)); TG(18:0/18:3(9Z,12Z,15Z)/22:6(4Z,7Z,10Z,13Z,16Z,19Z)); TG(18:0/18:3(9Z,12Z,15Z)/O-18:0); TG(18:0/18:4(6Z,9Z,12Z,15Z)/18:0); TG(18:0/18:4(6Z,9Z,12Z,15Z)/20:0); TG(18:0/18:4(6Z,9Z,12Z,15Z)/22:0); TG(18:0/18:4(6Z,9Z,12Z,15Z)/24:0); TG(18:0/18:4(6Z,9Z,12Z,15Z)/14:1(9Z)); TG(18:0/18:4(6Z,9Z,12Z,15Z)/16:1(9Z)); TG(18:0/18:4(6Z,9Z,12Z,15Z)/18:1(11Z)); TG(18:0/18:4(6Z,9Z,12Z,15Z)/18:1(9Z)); TG(18:0/18:4(6Z,9Z,12Z,15Z)/20:1(11Z)); TG(18:0/18:4(6Z,9Z,12Z,15Z)/20:3(5Z,8Z,11Z)); TG(18:0/18:4(6Z,9Z,12Z,15Z)/22:1(13Z)); TG(18:0/18:4(6Z,9Z,12Z,15Z)/24:1(15Z)); TG(18:0/18:4(6Z,9Z,12Z,15Z)/18:2(9Z,12Z)); TG(18:0/18:4(6Z,9Z,12Z,15Z)/18:3(6Z,9Z,12Z)); TG(18:0/18:4(6Z,9Z,12Z,15Z)/20:2n6); TG(18:0/18:4(6Z,9Z,12Z,15Z)/20:3n6); TG(18:0/18:4(6Z,9Z,12Z,15Z)/20:4(5Z,8Z,11Z,14Z)); TG(18:0/18:4(6Z,9Z,12Z,15Z)/22:2(13Z,16Z)); TG(18:0/18:4(6Z,9Z,12Z,15Z)/22:4(7Z,10Z,13Z,16Z)); TG(18:0/18:4(6Z,9Z,12Z,15Z)/22:5(4Z,7Z,10Z,13Z,16Z)); TG(18:0/18:4(6Z,9Z,12Z,15Z)/18:3(9Z,12Z,15Z)); TG(18:0/18:4(6Z,9Z,12Z,15Z)/18:4(6Z,9Z,12Z,15Z)); TG(18:0/18:4(6Z,9Z,12Z,15Z)/20:4(8Z,11Z,14Z,17Z)); TG(18:0/18:4(6Z,9Z,12Z,15Z)/20:5(5Z,8Z,11Z,14Z,17Z)); TG(18:0/18:4(6Z,9Z,12Z,15Z)/22:5(7Z,10Z,13Z,16Z,19Z)); TG(18:0/18:4(6Z,9Z,12Z,15Z)/22:6(4Z,7Z,10Z,13Z,16Z,19Z)); TG(18:0/18:4(6Z,9Z,12Z,15Z)/O-18:0); TG(18:0/20:4(8Z,11Z,14Z,17Z)/18:0); TG(18:0/20:4(8Z,11Z,14Z,17Z)/20:0); TG(18:0/20:4(8Z,11Z,14Z,17Z)/22:0); TG(18:0/20:4(8Z,11Z,14Z,17Z)/24:0); TG(18:0/20:4(8Z,11Z,14Z,17Z)/14:1(9Z)); TG(18:0/20:4(8Z,11Z,14Z,17Z)/16:1(9Z)); TG(18:0/20:4(8Z,11Z,14Z,17Z)/18:1(11Z)); TG(18:0/20:4(8Z,11Z,14Z,17Z)/18:1(9Z)); TG(18:0/20:4(8Z,11Z,14Z,17Z)/20:1(11Z)); TG(18:0/20:4(8Z,11Z,14Z,17Z)/20:3(5Z,8Z,11Z)); TG(18:0/20:4(8Z,11Z,14Z,17Z)/22:1(13Z)); TG(18:0/20:4(8Z,11Z,14Z,17Z)/24:1(15Z)); TG(18:0/20:4(8Z,11Z,14Z,17Z)/18:2(9Z,12Z)); TG(18:0/20:4(8Z,11Z,14Z,17Z)/18:3(6Z,9Z,12Z)); TG(18:0/20:4(8Z,11Z,14Z,17Z)/20:2n6); TG(18:0/20:4(8Z,11Z,14Z,17Z)/20:3n6); TG(18:0/20:4(8Z,11Z,14Z,17Z)/20:4(5Z,8Z,11Z,14Z)); TG(18:0/20:4(8Z,11Z,14Z,17Z)/22:2(13Z,16Z)); TG(18:0/20:4(8Z,11Z,14Z,17Z)/22:4(7Z,10Z,13Z,16Z)); TG(18:0/20:4(8Z,11Z,14Z,17Z)/22:5(4Z,7Z,10Z,13Z,16Z)); TG(18:0/20:4(8Z,11Z,14Z,17Z)/18:3(9Z,12Z,15Z)); TG(18:0/20:4(8Z,11Z,14Z,17Z)/18:4(6Z,9Z,12Z,15Z)); TG(18:0/20:4(8Z,11Z,14Z,17Z)/20:4(8Z,11Z,14Z,17Z)); TG(18:0/20:4(8Z,11Z,14Z,17Z)/20:5(5Z,8Z,11Z,14Z,17Z)); TG(18:0/20:4(8Z,11Z,14Z,17Z)/22:5(7Z,10Z,13Z,16Z,19Z)); TG(18:0/20:4(8Z,11Z,14Z,17Z)/22:6(4Z,7Z,10Z,13Z,16Z,19Z)); TG(18:0/20:4(8Z,11Z,14Z,17Z)/O-18:0); TG(18:0/20:5(5Z,8Z,11Z,14Z,17Z)/18:0); TG(18:0/20:5(5Z,8Z,11Z,14Z,17Z)/20:0); TG(18:0/20:5(5Z,8Z,11Z,14Z,17Z)/22:0); TG(18:0/20:5(5Z,8Z,11Z,14Z,17Z)/24:0); TG(18:0/20:5(5Z,8Z,11Z,14Z,17Z)/14:1(9Z)); TG(18:0/20:5(5Z,8Z,11Z,14Z,17Z)/16:1(9Z)); TG(18:0/20:5(5Z,8Z,11Z,14Z,17Z)/18:1(11Z)); TG(18:0/20:5(5Z,8Z,11Z,14Z,17Z)/18:1(9Z)); TG(18:0/20:5(5Z,8Z,11Z,14Z,17Z)/20:1(11Z)); TG(18:0/20:5(5Z,8Z,11Z,14Z,17Z)/20:3(5Z,8Z,11Z)); TG(18:0/20:5(5Z,8Z,11Z,14Z,17Z)/22:1(13Z)); TG(18:0/20:5(5Z,8Z,11Z,14Z,17Z)/24:1(15Z)); TG(18:0/20:5(5Z,8Z,11Z,14Z,17Z)/18:2(9Z,12Z)); TG(18:0/20:5(5Z,8Z,11Z,14Z,17Z)/18:3(6Z,9Z,12Z)); TG(18:0/20:5(5Z,8Z,11Z,14Z,17Z)/20:2n6); TG(18:0/20:5(5Z,8Z,11Z,14Z,17Z)/20:3n6); TG(18:0/20:5(5Z,8Z,11Z,14Z,17Z)/20:4(5Z,8Z,11Z,14Z)); TG(18:0/20:5(5Z,8Z,11Z,14Z,17Z)/22:2(13Z,16Z)); TG(18:0/20:5(5Z,8Z,11Z,14Z,17Z)/22:4(7Z,10Z,13Z,16Z)); TG(18:0/20:5(5Z,8Z,11Z,14Z,17Z)/22:5(4Z,7Z,10Z,13Z,16Z)); TG(18:0/20:5(5Z,8Z,11Z,14Z,17Z)/18:3(9Z,12Z,15Z)); TG(18:0/20:5(5Z,8Z,11Z,14Z,17Z)/18:4(6Z,9Z,12Z,15Z)); TG(18:0/20:5(5Z,8Z,11Z,14Z,17Z)/20:4(8Z,11Z,14Z,17Z)); TG(18:0/20:5(5Z,8Z,11Z,14Z,17Z)/20:5(5Z,8Z,11Z,14Z,17Z)); TG(18:0/20:5(5Z,8Z,11Z,14Z,17Z)/22:5(7Z,10Z,13Z,16Z,19Z)); TG(18:0/20:5(5Z,8Z,11Z,14Z,17Z)/22:6(4Z,7Z,10Z,13Z,16Z,19Z)); TG(18:0/20:5(5Z,8Z,11Z,14Z,17Z)/O-18:0); TG(18:0/22:5(7Z,10Z,13Z,16Z,19Z)/18:0); TG(18:0/22:5(7Z,10Z,13Z,16Z,19Z)/20:0); TG(18:0/22:5(7Z,10Z,13Z,16Z,19Z)/22:0); TG(18:0/22:5(7Z,10Z,13Z,16Z,19Z)/24:0); TG(18:0/22:5(7Z,10Z,13Z,16Z,19Z)/14:1(9Z)); TG(18:0/22:5(7Z,10Z,13Z,16Z,19Z)/16:1(9Z)); TG(18:0/22:5(7Z,10Z,13Z,16Z,19Z)/18:1(11Z)); TG(18:0/22:5(7Z,10Z,13Z,16Z,19Z)/18:1(9Z)); TG(18:0/22:5(7Z,10Z,13Z,16Z,19Z)/20:1(11Z)); TG(18:0/22:5(7Z,10Z,13Z,16Z,19Z)/20:3(5Z,8Z,11Z)); TG(18:0/22:5(7Z,10Z,13Z,16Z,19Z)/22:1(13Z)); TG(18:0/22:5(7Z,10Z,13Z,16Z,19Z)/24:1(15Z)); TG(18:0/22:5(7Z,10Z,13Z,16Z,19Z)/18:2(9Z,12Z)); TG(18:0/22:5(7Z,10Z,13Z,16Z,19Z)/18:3(6Z,9Z,12Z)); TG(18:0/22:5(7Z,10Z,13Z,16Z,19Z)/20:2n6); TG(18:0/22:5(7Z,10Z,13Z,16Z,19Z)/20:3n6); TG(18:0/22:5(7Z,10Z,13Z,16Z,19Z)/20:4(5Z,8Z,11Z,14Z)); TG(18:0/22:5(7Z,10Z,13Z,16Z,19Z)/22:2(13Z,16Z)); TG(18:0/22:5(7Z,10Z,13Z,16Z,19Z)/22:4(7Z,10Z,13Z,16Z)); TG(18:0/22:5(7Z,10Z,13Z,16Z,19Z)/22:5(4Z,7Z,10Z,13Z,16Z)); TG(18:0/22:5(7Z,10Z,13Z,16Z,19Z)/18:3(9Z,12Z,15Z)); TG(18:0/22:5(7Z,10Z,13Z,16Z,19Z)/18:4(6Z,9Z,12Z,15Z)); TG(18:0/22:5(7Z,10Z,13Z,16Z,19Z)/20:4(8Z,11Z,14Z,17Z)); TG(18:0/22:5(7Z,10Z,13Z,16Z,19Z)/20:5(5Z,8Z,11Z,14Z,17Z)); TG(18:0/22:5(7Z,10Z,13Z,16Z,19Z)/22:5(7Z,10Z,13Z,16Z,19Z)); TG(18:0/22:5(7Z,10Z,13Z,16Z,19Z)/22:6(4Z,7Z,10Z,13Z,16Z,19Z)); TG(18:0/22:5(7Z,10Z,13Z,16Z,19Z)/O-18:0); TG(18:0/22:6(4Z,7Z,10Z,13Z,16Z,19Z)/18:0); TG(18:0/22:6(4Z,7Z,10Z,13Z,16Z,19Z)/20:0); TG(18:0/22:6(4Z,7Z,10Z,13Z,16Z,19Z)/22:0); TG(18:0/22:6(4Z,7Z,10Z,13Z,16Z,19Z)/24:0); TG(18:0/22:6(4Z,7Z,10Z,13Z,16Z,19Z)/14:1(9Z)); TG(18:0/22:6(4Z,7Z,10Z,13Z,16Z,19Z)/16:1(9Z)); TG(18:0/22:6(4Z,7Z,10Z,13Z,16Z,19Z)/18:1(11Z)); TG(18:0/22:6(4Z,7Z,10Z,13Z,16Z,19Z)/18:1(9Z)); TG(18:0/22:6(4Z,7Z,10Z,13Z,16Z,19Z)/20:1(11Z)); TG(18:0/22:6(4Z,7Z,10Z,13Z,16Z,19Z)/20:3(5Z,8Z,11Z)); TG(18:0/22:6(4Z,7Z,10Z,13Z,16Z,19Z)/22:1(13Z)); TG(18:0/22:6(4Z,7Z,10Z,13Z,16Z,19Z)/24:1(15Z)); TG(18:0/22:6(4Z,7Z,10Z,13Z,16Z,19Z)/18:2(9Z,12Z)); TG(18:0/22:6(4Z,7Z,10Z,13Z,16Z,19Z)/18:3(6Z,9Z,12Z)); TG(18:0/22:6(4Z,7Z,10Z,13Z,16Z,19Z)/20:2n6); TG(18:0/22:6(4Z,7Z,10Z,13Z,16Z,19Z)/20:3n6); TG(18:0/22:6(4Z,7Z,10Z,13Z,16Z,19Z)/20:4(5Z,8Z,11Z,14Z)); TG(18:0/22:6(4Z,7Z,10Z,13Z,16Z,19Z)/22:2(13Z,16Z)); TG(18:0/22:6(4Z,7Z,10Z,13Z,16Z,19Z)/22:4(7Z,10Z,13Z,16Z)); TG(18:0/22:6(4Z,7Z,10Z,13Z,16Z,19Z)/22:5(4Z,7Z,10Z,13Z,16Z)); TG(18:0/22:6(4Z,7Z,10Z,13Z,16Z,19Z)/18:3(9Z,12Z,15Z)); TG(18:0/22:6(4Z,7Z,10Z,13Z,16Z,19Z)/18:4(6Z,9Z,12Z,15Z)); TG(18:0/22:6(4Z,7Z,10Z,13Z,16Z,19Z)/20:4(8Z,11Z,14Z,17Z)); TG(18:0/22:6(4Z,7Z,10Z,13Z,16Z,19Z)/20:5(5Z,8Z,11Z,14Z,17Z)); TG(18:0/22:6(4Z,7Z,10Z,13Z,16Z,19Z)/22:5(7Z,10Z,13Z,16Z,19Z)); TG(18:0/22:6(4Z,7Z,10Z,13Z,16Z,19Z)/22:6(4Z,7Z,10Z,13Z,16Z,19Z)); TG(18:0/22:6(4Z,7Z,10Z,13Z,16Z,19Z)/O-18:0); TG(18:0/O-18:0/18:0); TG(18:0/O-18:0/20:0); TG(18:0/O-18:0/22:0); TG(18:0/O-18:0/24:0); TG(18:0/O-18:0/14:1(9Z)); TG(18:0/O-18:0/16:1(9Z)); TG(18:0/O-18:0/18:1(11Z)); TG(18:0/O-18:0/18:1(9Z)); TG(18:0/O-18:0/20:1(11Z)); TG(18:0/O-18:0/20:3(5Z,8Z,11Z)); TG(18:0/O-18:0/22:1(13Z)); TG(18:0/O-18:0/24:1(15Z)); TG(18:0/O-18:0/18:2(9Z,12Z)); TG(18:0/O-18:0/18:3(6Z,9Z,12Z)); TG(18:0/O-18:0/20:2n6); TG(18:0/O-18:0/20:3n6); TG(18:0/O-18:0/20:4(5Z,8Z,11Z,14Z)); TG(18:0/O-18:0/22:2(13Z,16Z)); TG(18:0/O-18:0/22:4(7Z,10Z,13Z,16Z)); TG(18:0/O-18:0/22:5(4Z,7Z,10Z,13Z,16Z)); TG(18:0/O-18:0/18:3(9Z,12Z,15Z)); TG(18:0/O-18:0/18:4(6Z,9Z,12Z,15Z)); TG(18:0/O-18:0/20:4(8Z,11Z,14Z,17Z)); TG(18:0/O-18:0/20:5(5Z,8Z,11Z,14Z,17Z)); TG(18:0/O-18:0/22:5(7Z,10Z,13Z,16Z,19Z)); TG(18:0/O-18:0/22:6(4Z,7Z,10Z,13Z,16Z,19Z)); TG(20:0/14:0/20:0); TG(20:0/14:0/22:0); TG(20:0/14:0/24:0); TG(20:0/14:0/14:1(9Z)); TG(20:0/14:0/16:1(9Z)); TG(20:0/14:0/18:1(11Z)); TG(20:0/14:0/18:1(9Z)); TG(20:0/14:0/20:1(11Z)); TG(20:0/14:0/20:3(5Z,8Z,11Z)); TG(20:0/14:0/22:1(13Z)); TG(20:0/14:0/24:1(15Z)); TG(20:0/14:0/18:2(9Z,12Z)); TG(20:0/14:0/18:3(6Z,9Z,12Z)); TG(20:0/14:0/20:2n6); TG(20:0/14:0/20:3n6); TG(20:0/14:0/20:4(5Z,8Z,11Z,14Z)); TG(20:0/14:0/22:2(13Z,16Z)); TG(20:0/14:0/22:4(7Z,10Z,13Z,16Z)); TG(20:0/14:0/22:5(4Z,7Z,10Z,13Z,16Z)); TG(20:0/14:0/18:3(9Z,12Z,15Z)); TG(20:0/14:0/18:4(6Z,9Z,12Z,15Z)); TG(20:0/14:0/20:4(8Z,11Z,14Z,17Z)); TG(20:0/14:0/20:5(5Z,8Z,11Z,14Z,17Z)); TG(20:0/14:0/22:5(7Z,10Z,13Z,16Z,19Z)); TG(20:0/14:0/22:6(4Z,7Z,10Z,13Z,16Z,19Z)); TG(20:0/14:0/O-18:0); TG(20:0/15:0/20:0); TG(20:0/15:0/22:0); TG(20:0/15:0/24:0); TG(20:0/15:0/14:1(9Z)); TG(20:0/15:0/16:1(9Z)); TG(20:0/15:0/18:1(11Z)); TG(20:0/15:0/18:1(9Z)); TG(20:0/15:0/20:1(11Z)); TG(20:0/15:0/20:3(5Z,8Z,11Z)); TG(20:0/15:0/22:1(13Z)); TG(20:0/15:0/24:1(15Z)); TG(20:0/15:0/18:2(9Z,12Z)); TG(20:0/15:0/18:3(6Z,9Z,12Z)); TG(20:0/15:0/20:2n6); TG(20:0/15:0/20:3n6); TG(20:0/15:0/20:4(5Z,8Z,11Z,14Z)); TG(20:0/15:0/22:2(13Z,16Z)); TG(20:0/15:0/22:4(7Z,10Z,13Z,16Z)); TG(20:0/15:0/22:5(4Z,7Z,10Z,13Z,16Z)); TG(20:0/15:0/18:3(9Z,12Z,15Z)); TG(20:0/15:0/18:4(6Z,9Z,12Z,15Z)); TG(20:0/15:0/20:4(8Z,11Z,14Z,17Z)); TG(20:0/15:0/20:5(5Z,8Z,11Z,14Z,17Z)); TG(20:0/15:0/22:5(7Z,10Z,13Z,16Z,19Z)); TG(20:0/15:0/22:6(4Z,7Z,10Z,13Z,16Z,19Z)); TG(20:0/15:0/O-18:0); TG(20:0/16:0/20:0); TG(20:0/16:0/22:0); TG(20:0/16:0/24:0); TG(20:0/16:0/14:1(9Z)); TG(20:0/16:0/16:1(9Z)); TG(20:0/16:0/18:1(11Z)); TG(20:0/16:0/18:1(9Z)); TG(20:0/16:0/20:1(11Z)); TG(20:0/16:0/20:3(5Z,8Z,11Z)); TG(20:0/16:0/22:1(13Z)); TG(20:0/16:0/24:1(15Z)); TG(20:0/16:0/18:2(9Z,12Z)); TG(20:0/16:0/18:3(6Z,9Z,12Z)); TG(20:0/16:0/20:2n6); TG(20:0/16:0/20:3n6); TG(20:0/16:0/20:4(5Z,8Z,11Z,14Z)); TG(20:0/16:0/22:2(13Z,16Z)); TG(20:0/16:0/22:4(7Z,10Z,13Z,16Z)); TG(20:0/16:0/22:5(4Z,7Z,10Z,13Z,16Z)); TG(20:0/16:0/18:3(9Z,12Z,15Z)); TG(20:0/16:0/18:4(6Z,9Z,12Z,15Z)); TG(20:0/16:0/20:4(8Z,11Z,14Z,17Z)); TG(20:0/16:0/20:5(5Z,8Z,11Z,14Z,17Z)); TG(20:0/16:0/22:5(7Z,10Z,13Z,16Z,19Z)); TG(20:0/16:0/22:6(4Z,7Z,10Z,13Z,16Z,19Z)); TG(20:0/16:0/O-18:0); TG(20:0/18:0/20:0); TG(20:0/18:0/22:0); TG(20:0/18:0/24:0); TG(20:0/18:0/14:1(9Z)); TG(20:0/18:0/16:1(9Z)); TG(20:0/18:0/18:1(11Z)); TG(20:0/18:0/18:1(9Z)); TG(20:0/18:0/20:1(11Z)); TG(20:0/18:0/20:3(5Z,8Z,11Z)); TG(20:0/18:0/22:1(13Z)); TG(20:0/18:0/24:1(15Z)); TG(20:0/18:0/18:2(9Z,12Z)); TG(20:0/18:0/18:3(6Z,9Z,12Z)); TG(20:0/18:0/20:2n6); TG(20:0/18:0/20:3n6); TG(20:0/18:0/20:4(5Z,8Z,11Z,14Z)); TG(20:0/18:0/22:2(13Z,16Z)); TG(20:0/18:0/22:4(7Z,10Z,13Z,16Z)); TG(20:0/18:0/22:5(4Z,7Z,10Z,13Z,16Z)); TG(20:0/18:0/18:3(9Z,12Z,15Z)); TG(20:0/18:0/18:4(6Z,9Z,12Z,15Z)); TG(20:0/18:0/20:4(8Z,11Z,14Z,17Z)); TG(20:0/18:0/20:5(5Z,8Z,11Z,14Z,17Z)); TG(20:0/18:0/22:5(7Z,10Z,13Z,16Z,19Z)); TG(20:0/18:0/22:6(4Z,7Z,10Z,13Z,16Z,19Z)); TG(20:0/18:0/O-18:0); TG(20:0/20:0/22:0); TG(20:0/20:0/24:0); TG(20:0/20:0/14:1(9Z)); TG(20:0/20:0/16:1(9Z)); TG(20:0/20:0/18:1(11Z)); TG(20:0/20:0/18:1(9Z)); TG(20:0/20:0/20:3(5Z,8Z,11Z)); TG(20:0/20:0/22:1(13Z)); TG(20:0/20:0/24:1(15Z)); TG(20:0/20:0/18:2(9Z,12Z)); TG(20:0/20:0/18:3(6Z,9Z,12Z)); TG(20:0/20:0/20:2n6); TG(20:0/20:0/20:3n6); TG(20:0/20:0/22:2(13Z,16Z)); TG(20:0/20:0/22:4(7Z,10Z,13Z,16Z)); TG(20:0/20:0/22:5(4Z,7Z,10Z,13Z,16Z)); TG(20:0/20:0/18:3(9Z,12Z,15Z)); TG(20:0/20:0/18:4(6Z,9Z,12Z,15Z)); TG(20:0/20:0/20:4(8Z,11Z,14Z,17Z)); TG(20:0/20:0/20:5(5Z,8Z,11Z,14Z,17Z)); TG(20:0/20:0/22:5(7Z,10Z,13Z,16Z,19Z)); TG(20:0/20:0/22:6(4Z,7Z,10Z,13Z,16Z,19Z)); TG(20:0/20:0/O-18:0); TG(20:0/22:0/20:0); TG(20:0/22:0/22:0); TG(20:0/22:0/24:0); TG(20:0/22:0/14:1(9Z)); TG(20:0/22:0/16:1(9Z)); TG(20:0/22:0/18:1(11Z)); TG(20:0/22:0/18:1(9Z)); TG(20:0/22:0/20:1(11Z)); TG(20:0/22:0/20:3(5Z,8Z,11Z)); TG(20:0/22:0/22:1(13Z)); TG(20:0/22:0/24:1(15Z)); TG(20:0/22:0/18:2(9Z,12Z)); TG(20:0/22:0/18:3(6Z,9Z,12Z)); TG(20:0/22:0/20:2n6); TG(20:0/22:0/20:3n6); TG(20:0/22:0/20:4(5Z,8Z,11Z,14Z)); TG(20:0/22:0/22:2(13Z,16Z)); TG(20:0/22:0/22:4(7Z,10Z,13Z,16Z)); TG(20:0/22:0/22:5(4Z,7Z,10Z,13Z,16Z)); TG(20:0/22:0/18:3(9Z,12Z,15Z)); TG(20:0/22:0/18:4(6Z,9Z,12Z,15Z)); TG(20:0/22:0/20:4(8Z,11Z,14Z,17Z)); TG(20:0/22:0/20:5(5Z,8Z,11Z,14Z,17Z)); TG(20:0/22:0/22:5(7Z,10Z,13Z,16Z,19Z)); TG(20:0/22:0/22:6(4Z,7Z,10Z,13Z,16Z,19Z)); TG(20:0/22:0/O-18:0); TG(20:0/24:0/20:0); TG(20:0/24:0/22:0); TG(20:0/24:0/24:0); TG(20:0/24:0/14:1(9Z)); TG(20:0/24:0/16:1(9Z)); TG(20:0/24:0/18:1(11Z)); TG(20:0/24:0/18:1(9Z)); TG(20:0/24:0/20:1(11Z)); TG(20:0/24:0/20:3(5Z,8Z,11Z)); TG(20:0/24:0/22:1(13Z)); TG(20:0/24:0/24:1(15Z)); TG(20:0/24:0/18:2(9Z,12Z)); TG(20:0/24:0/18:3(6Z,9Z,12Z)); TG(20:0/24:0/20:2n6); TG(20:0/24:0/20:3n6); TG(20:0/24:0/20:4(5Z,8Z,11Z,14Z)); TG(20:0/24:0/22:2(13Z,16Z)); TG(20:0/24:0/22:4(7Z,10Z,13Z,16Z)); TG(20:0/24:0/22:5(4Z,7Z,10Z,13Z,16Z)); TG(20:0/24:0/18:3(9Z,12Z,15Z)); TG(20:0/24:0/18:4(6Z,9Z,12Z,15Z)); TG(20:0/24:0/20:4(8Z,11Z,14Z,17Z)); TG(20:0/24:0/20:5(5Z,8Z,11Z,14Z,17Z)); TG(20:0/24:0/22:5(7Z,10Z,13Z,16Z,19Z)); TG(20:0/24:0/22:6(4Z,7Z,10Z,13Z,16Z,19Z)); TG(20:0/24:0/O-18:0); TG(20:0/14:1(9Z)/20:0); TG(20:0/14:1(9Z)/22:0); TG(20:0/14:1(9Z)/24:0); TG(20:0/14:1(9Z)/14:1(9Z)); TG(20:0/14:1(9Z)/16:1(9Z)); TG(20:0/14:1(9Z)/18:1(11Z)); TG(20:0/14:1(9Z)/18:1(9Z)); TG(20:0/14:1(9Z)/20:1(11Z)); TG(20:0/14:1(9Z)/20:3(5Z,8Z,11Z)); TG(20:0/14:1(9Z)/22:1(13Z)); TG(20:0/14:1(9Z)/24:1(15Z)); TG(20:0/14:1(9Z)/18:2(9Z,12Z)); TG(20:0/14:1(9Z)/18:3(6Z,9Z,12Z)); TG(20:0/14:1(9Z)/20:2n6); TG(20:0/14:1(9Z)/20:3n6); TG(20:0/14:1(9Z)/20:4(5Z,8Z,11Z,14Z)); TG(20:0/14:1(9Z)/22:2(13Z,16Z)); TG(20:0/14:1(9Z)/22:4(7Z,10Z,13Z,16Z)); TG(20:0/14:1(9Z)/22:5(4Z,7Z,10Z,13Z,16Z)); TG(20:0/14:1(9Z)/18:3(9Z,12Z,15Z)); TG(20:0/14:1(9Z)/18:4(6Z,9Z,12Z,15Z)); TG(20:0/14:1(9Z)/20:4(8Z,11Z,14Z,17Z)); TG(20:0/14:1(9Z)/20:5(5Z,8Z,11Z,14Z,17Z)); TG(20:0/14:1(9Z)/22:5(7Z,10Z,13Z,16Z,19Z)); TG(20:0/14:1(9Z)/22:6(4Z,7Z,10Z,13Z,16Z,19Z)); TG(20:0/14:1(9Z)/O-18:0); TG(20:0/16:1(9Z)/20:0); TG(20:0/16:1(9Z)/22:0); TG(20:0/16:1(9Z)/24:0); TG(20:0/16:1(9Z)/14:1(9Z)); TG(20:0/16:1(9Z)/16:1(9Z)); TG(20:0/16:1(9Z)/18:1(11Z)); TG(20:0/16:1(9Z)/18:1(9Z)); TG(20:0/16:1(9Z)/20:1(11Z)); TG(20:0/16:1(9Z)/20:3(5Z,8Z,11Z)); TG(20:0/16:1(9Z)/22:1(13Z)); TG(20:0/16:1(9Z)/24:1(15Z)); TG(20:0/16:1(9Z)/18:2(9Z,12Z)); TG(20:0/16:1(9Z)/18:3(6Z,9Z,12Z)); TG(20:0/16:1(9Z)/20:2n6); TG(20:0/16:1(9Z)/20:3n6); TG(20:0/16:1(9Z)/20:4(5Z,8Z,11Z,14Z)); TG(20:0/16:1(9Z)/22:2(13Z,16Z)); TG(20:0/16:1(9Z)/22:4(7Z,10Z,13Z,16Z)); TG(20:0/16:1(9Z)/22:5(4Z,7Z,10Z,13Z,16Z)); TG(20:0/16:1(9Z)/18:3(9Z,12Z,15Z)); TG(20:0/16:1(9Z)/18:4(6Z,9Z,12Z,15Z)); TG(20:0/16:1(9Z)/20:4(8Z,11Z,14Z,17Z)); TG(20:0/16:1(9Z)/20:5(5Z,8Z,11Z,14Z,17Z)); TG(20:0/16:1(9Z)/22:5(7Z,10Z,13Z,16Z,19Z)); TG(20:0/16:1(9Z)/22:6(4Z,7Z,10Z,13Z,16Z,19Z)); TG(20:0/16:1(9Z)/O-18:0); TG(20:0/18:1(11Z)/20:0); TG(20:0/18:1(11Z)/22:0); TG(20:0/18:1(11Z)/24:0); TG(20:0/18:1(11Z)/14:1(9Z)); TG(20:0/18:1(11Z)/16:1(9Z)); TG(20:0/18:1(11Z)/18:1(11Z)); TG(20:0/18:1(11Z)/18:1(9Z)); TG(20:0/18:1(11Z)/20:1(11Z)); TG(20:0/18:1(11Z)/20:3(5Z,8Z,11Z)); TG(20:0/18:1(11Z)/22:1(13Z)); TG(20:0/18:1(11Z)/24:1(15Z)); TG(20:0/18:1(11Z)/18:2(9Z,12Z)); TG(20:0/18:1(11Z)/18:3(6Z,9Z,12Z)); TG(20:0/18:1(11Z)/20:2n6); TG(20:0/18:1(11Z)/20:3n6); TG(20:0/18:1(11Z)/20:4(5Z,8Z,11Z,14Z)); TG(20:0/18:1(11Z)/22:2(13Z,16Z)); TG(20:0/18:1(11Z)/22:4(7Z,10Z,13Z,16Z)); TG(20:0/18:1(11Z)/22:5(4Z,7Z,10Z,13Z,16Z)); TG(20:0/18:1(11Z)/18:3(9Z,12Z,15Z)); TG(20:0/18:1(11Z)/18:4(6Z,9Z,12Z,15Z)); TG(20:0/18:1(11Z)/20:4(8Z,11Z,14Z,17Z)); TG(20:0/18:1(11Z)/20:5(5Z,8Z,11Z,14Z,17Z)); TG(20:0/18:1(11Z)/22:5(7Z,10Z,13Z,16Z,19Z)); TG(20:0/18:1(11Z)/22:6(4Z,7Z,10Z,13Z,16Z,19Z)); TG(20:0/18:1(11Z)/O-18:0); TG(20:0/18:1(9Z)/20:0); TG(20:0/18:1(9Z)/22:0); TG(20:0/18:1(9Z)/24:0); TG(20:0/18:1(9Z)/14:1(9Z)); TG(20:0/18:1(9Z)/16:1(9Z)); TG(20:0/18:1(9Z)/18:1(11Z)); TG(20:0/18:1(9Z)/18:1(9Z)); TG(20:0/18:1(9Z)/20:1(11Z)); TG(20:0/18:1(9Z)/20:3(5Z,8Z,11Z)); TG(20:0/18:1(9Z)/22:1(13Z)); TG(20:0/18:1(9Z)/24:1(15Z)); TG(20:0/18:1(9Z)/18:2(9Z,12Z)); TG(20:0/18:1(9Z)/18:3(6Z,9Z,12Z)); TG(20:0/18:1(9Z)/20:2n6); TG(20:0/18:1(9Z)/20:3n6); TG(20:0/18:1(9Z)/20:4(5Z,8Z,11Z,14Z)); TG(20:0/18:1(9Z)/22:2(13Z,16Z)); TG(20:0/18:1(9Z)/22:4(7Z,10Z,13Z,16Z)); TG(20:0/18:1(9Z)/22:5(4Z,7Z,10Z,13Z,16Z)); TG(20:0/18:1(9Z)/18:3(9Z,12Z,15Z)); TG(20:0/18:1(9Z)/18:4(6Z,9Z,12Z,15Z)); TG(20:0/18:1(9Z)/20:4(8Z,11Z,14Z,17Z)); TG(20:0/18:1(9Z)/20:5(5Z,8Z,11Z,14Z,17Z)); TG(20:0/18:1(9Z)/22:5(7Z,10Z,13Z,16Z,19Z)); TG(20:0/18:1(9Z)/22:6(4Z,7Z,10Z,13Z,16Z,19Z)); TG(20:0/18:1(9Z)/O-18:0); TG(20:0/20:1(11Z)/20:0); TG(20:0/20:1(11Z)/22:0); TG(20:0/20:1(11Z)/24:0); TG(20:0/20:1(11Z)/14:1(9Z)); TG(20:0/20:1(11Z)/16:1(9Z)); TG(20:0/20:1(11Z)/18:1(11Z)); TG(20:0/20:1(11Z)/18:1(9Z)); TG(20:0/20:1(11Z)/20:3(5Z,8Z,11Z)); TG(20:0/20:1(11Z)/22:1(13Z)); TG(20:0/20:1(11Z)/24:1(15Z)); TG(20:0/20:1(11Z)/18:2(9Z,12Z)); TG(20:0/20:1(11Z)/18:3(6Z,9Z,12Z)); TG(20:0/20:1(11Z)/20:2n6); TG(20:0/20:1(11Z)/20:3n6); TG(20:0/20:1(11Z)/22:2(13Z,16Z)); TG(20:0/20:1(11Z)/22:4(7Z,10Z,13Z,16Z)); TG(20:0/20:1(11Z)/22:5(4Z,7Z,10Z,13Z,16Z)); TG(20:0/20:1(11Z)/18:3(9Z,12Z,15Z)); TG(20:0/20:1(11Z)/18:4(6Z,9Z,12Z,15Z)); TG(20:0/20:1(11Z)/20:4(8Z,11Z,14Z,17Z)); TG(20:0/20:1(11Z)/20:5(5Z,8Z,11Z,14Z,17Z)); TG(20:0/20:1(11Z)/22:5(7Z,10Z,13Z,16Z,19Z)); TG(20:0/20:1(11Z)/22:6(4Z,7Z,10Z,13Z,16Z,19Z)); TG(20:0/20:1(11Z)/O-18:0); TG(20:0/20:3(5Z,8Z,11Z)/20:0); TG(20:0/20:3(5Z,8Z,11Z)/22:0); TG(20:0/20:3(5Z,8Z,11Z)/24:0); TG(20:0/20:3(5Z,8Z,11Z)/14:1(9Z)); TG(20:0/20:3(5Z,8Z,11Z)/16:1(9Z)); TG(20:0/20:3(5Z,8Z,11Z)/18:1(11Z)); TG(20:0/20:3(5Z,8Z,11Z)/18:1(9Z)); TG(20:0/20:3(5Z,8Z,11Z)/20:1(11Z)); TG(20:0/20:3(5Z,8Z,11Z)/20:3(5Z,8Z,11Z)); TG(20:0/20:3(5Z,8Z,11Z)/22:1(13Z)); TG(20:0/20:3(5Z,8Z,11Z)/24:1(15Z)); TG(20:0/20:3(5Z,8Z,11Z)/18:2(9Z,12Z)); TG(20:0/20:3(5Z,8Z,11Z)/18:3(6Z,9Z,12Z)); TG(20:0/20:3(5Z,8Z,11Z)/20:2n6); TG(20:0/20:3(5Z,8Z,11Z)/20:3n6); TG(20:0/20:3(5Z,8Z,11Z)/20:4(5Z,8Z,11Z,14Z)); TG(20:0/20:3(5Z,8Z,11Z)/22:2(13Z,16Z)); TG(20:0/20:3(5Z,8Z,11Z)/22:4(7Z,10Z,13Z,16Z)); TG(20:0/20:3(5Z,8Z,11Z)/22:5(4Z,7Z,10Z,13Z,16Z)); TG(20:0/20:3(5Z,8Z,11Z)/18:3(9Z,12Z,15Z)); TG(20:0/20:3(5Z,8Z,11Z)/18:4(6Z,9Z,12Z,15Z)); TG(20:0/20:3(5Z,8Z,11Z)/20:4(8Z,11Z,14Z,17Z)); TG(20:0/20:3(5Z,8Z,11Z)/20:5(5Z,8Z,11Z,14Z,17Z)); TG(20:0/20:3(5Z,8Z,11Z)/22:5(7Z,10Z,13Z,16Z,19Z)); TG(20:0/20:3(5Z,8Z,11Z)/22:6(4Z,7Z,10Z,13Z,16Z,19Z)); TG(20:0/20:3(5Z,8Z,11Z)/O-18:0); TG(20:0/22:1(13Z)/20:0); TG(20:0/22:1(13Z)/22:0); TG(20:0/22:1(13Z)/24:0); TG(20:0/22:1(13Z)/14:1(9Z)); TG(20:0/22:1(13Z)/16:1(9Z)); TG(20:0/22:1(13Z)/18:1(11Z)); TG(20:0/22:1(13Z)/18:1(9Z)); TG(20:0/22:1(13Z)/20:1(11Z)); TG(20:0/22:1(13Z)/20:3(5Z,8Z,11Z)); TG(20:0/22:1(13Z)/22:1(13Z)); TG(20:0/22:1(13Z)/24:1(15Z)); TG(20:0/22:1(13Z)/18:2(9Z,12Z)); TG(20:0/22:1(13Z)/18:3(6Z,9Z,12Z)); TG(20:0/22:1(13Z)/20:2n6); TG(20:0/22:1(13Z)/20:3n6); TG(20:0/22:1(13Z)/20:4(5Z,8Z,11Z,14Z)); TG(20:0/22:1(13Z)/22:2(13Z,16Z)); TG(20:0/22:1(13Z)/22:4(7Z,10Z,13Z,16Z)); TG(20:0/22:1(13Z)/22:5(4Z,7Z,10Z,13Z,16Z)); TG(20:0/22:1(13Z)/18:3(9Z,12Z,15Z)); TG(20:0/22:1(13Z)/18:4(6Z,9Z,12Z,15Z)); TG(20:0/22:1(13Z)/20:4(8Z,11Z,14Z,17Z)); TG(20:0/22:1(13Z)/20:5(5Z,8Z,11Z,14Z,17Z)); TG(20:0/22:1(13Z)/22:5(7Z,10Z,13Z,16Z,19Z)); TG(20:0/22:1(13Z)/22:6(4Z,7Z,10Z,13Z,16Z,19Z)); TG(20:0/22:1(13Z)/O-18:0); TG(20:0/24:1(15Z)/20:0); TG(20:0/24:1(15Z)/22:0); TG(20:0/24:1(15Z)/24:0); TG(20:0/24:1(15Z)/14:1(9Z)); TG(20:0/24:1(15Z)/16:1(9Z)); TG(20:0/24:1(15Z)/18:1(11Z)); TG(20:0/24:1(15Z)/18:1(9Z)); TG(20:0/24:1(15Z)/20:1(11Z)); TG(20:0/24:1(15Z)/20:3(5Z,8Z,11Z)); TG(20:0/24:1(15Z)/22:1(13Z)); TG(20:0/24:1(15Z)/24:1(15Z)); TG(20:0/24:1(15Z)/18:2(9Z,12Z)); TG(20:0/24:1(15Z)/18:3(6Z,9Z,12Z)); TG(20:0/24:1(15Z)/20:2n6); TG(20:0/24:1(15Z)/20:3n6); TG(20:0/24:1(15Z)/20:4(5Z,8Z,11Z,14Z)); TG(20:0/24:1(15Z)/22:2(13Z,16Z)); TG(20:0/24:1(15Z)/22:4(7Z,10Z,13Z,16Z)); TG(20:0/24:1(15Z)/22:5(4Z,7Z,10Z,13Z,16Z)); TG(20:0/24:1(15Z)/18:3(9Z,12Z,15Z)); TG(20:0/24:1(15Z)/18:4(6Z,9Z,12Z,15Z)); TG(20:0/24:1(15Z)/20:4(8Z,11Z,14Z,17Z)); TG(20:0/24:1(15Z)/20:5(5Z,8Z,11Z,14Z,17Z)); TG(20:0/24:1(15Z)/22:5(7Z,10Z,13Z,16Z,19Z)); TG(20:0/24:1(15Z)/22:6(4Z,7Z,10Z,13Z,16Z,19Z)); TG(20:0/24:1(15Z)/O-18:0); TG(20:0/18:2(9Z,12Z)/20:0); TG(20:0/18:2(9Z,12Z)/22:0); TG(20:0/18:2(9Z,12Z)/24:0); TG(20:0/18:2(9Z,12Z)/14:1(9Z)); TG(20:0/18:2(9Z,12Z)/16:1(9Z)); TG(20:0/18:2(9Z,12Z)/18:1(11Z)); TG(20:0/18:2(9Z,12Z)/18:1(9Z)); TG(20:0/18:2(9Z,12Z)/20:1(11Z)); TG(20:0/18:2(9Z,12Z)/20:3(5Z,8Z,11Z)); TG(20:0/18:2(9Z,12Z)/22:1(13Z)); TG(20:0/18:2(9Z,12Z)/24:1(15Z)); TG(20:0/18:2(9Z,12Z)/18:2(9Z,12Z)); TG(20:0/18:2(9Z,12Z)/18:3(6Z,9Z,12Z)); TG(20:0/18:2(9Z,12Z)/20:2n6); TG(20:0/18:2(9Z,12Z)/20:3n6); TG(20:0/18:2(9Z,12Z)/20:4(5Z,8Z,11Z,14Z)); TG(20:0/18:2(9Z,12Z)/22:2(13Z,16Z)); TG(20:0/18:2(9Z,12Z)/22:4(7Z,10Z,13Z,16Z)); TG(20:0/18:2(9Z,12Z)/22:5(4Z,7Z,10Z,13Z,16Z)); TG(20:0/18:2(9Z,12Z)/18:3(9Z,12Z,15Z)); TG(20:0/18:2(9Z,12Z)/18:4(6Z,9Z,12Z,15Z))